2-carboxy-1,4-naphthoquinol biosynthesis in an organism or community that the file does not name
Subsystem of filtered-Reactions.tbl (DriesClose/Validation-PaRMMoSaHN), a genome-scale metabolic model of an organism or community that the file does not name. It holds 7 reactions and 6 genes.

- Chorismate <-> Isochorismate in the cytosol. Chorismate hydroxymutase (EC 5.4.4.2), encoded by EABAIN_03985.
- H+ + 2-Oxoglutarate + Isochorismate -> CO2 + 2-Succinyl-5-enolpyruvyl-6-hydroxy-3-cyclohexene-1-carboxylate in the cytosol. 2-succinyl-5-enolpyruvyl-6-hydroxy-3-cyclohexene-1-carboxylate synthase (EC 2.2.1.9), encoded by EABAIN_03980.
- 2-Succinyl-5-enolpyruvyl-6-hydroxy-3-cyclohexene-1-carboxylate -> Pyruvate + SHCHC in the cytosol. 2-succinyl-6-hydroxy-2,4-cyclohexadiene-1-carboxylate synthase (EC 4.2.99.20), encoded by EABAIN_03975.
- SHCHC -> H2O + Succinylbenzoate in the cytosol. (1R,6R)-6-hydroxy-2-succinylcyclohexa-2,4-diene-1-carboxylate hydrolyase (2-succinylbenzoate-forming) (EC 4.2.1.113), encoded by EABAIN_03960.
- ATP + CoA + Succinylbenzoate -> PPi + H+ + AMP + Succinylbenzoyl-CoA in the cytosol. O-Succinylbenzoate:CoA ligase (AMP-forming) (EC 6.2.1.26), encoded by EABAIN_03965.
- Succinylbenzoyl-CoA -> CoA + 1-4-Dihydroxy-2-naphthoate in the cytosol. O-Succinylbenzoyl-CoA 1,4-dihydroxy-2-naphthoate-lyase (EC 4.1.3.36), encoded by EABAIN_03970.
- H+ + Succinylbenzoyl-CoA -> H2O + 1,4-Dihydroxy-2-naphthoyl-CoA in the cytosol. 4-(2-carboxyphenyl)-4-oxobutanoyl-CoA dehydratase (cyclizing) (EC 4.1.3.36), encoded by EABAIN_03970.

Genes: EABAIN_03985, EABAIN_03965, EABAIN_03960, EABAIN_03970, EABAIN_03980, EABAIN_03975